Phosphatidylcholine Biosynthesis PC(20:4(8Z,11Z,14Z,17Z)/20:1(11Z)) (SMP0014750, PW015621)

Organism: Homo sapiens
Category: Metabolic

Description
Phosphatidylcholines (PC) are a class of phospholipids that incorporate a phosphocholine headgroup into a diacylglycerol backbone. They are the most abundant phospholipid in eukaryotic cell membranes and has both structural and signalling roles. In eukaryotes, there exist two phosphatidylcholine biosynthesis pathways: the Kennedy pathway and the methylation pathway. The Kennedy pathway begins with the direct phosphorylation of free choline into phosphocholine followed by conversion into CDP-choline and subsequently phosphatidylcholine. It is the major synthesis route in animals. The methylation pathway involves the 3 successive methylations of phosphatidylethanolamine to form phosphatidylcholine. The first reaction of the Kennedy pathway involves the cytosol-localized enzyme choline/ethanolamine kinase catalyzing the conversion of choline into phosphocholine. Second, choline-phosphate cytidylyltransferase, localized to the endoplasmic reticulum membrane, catalyzes the conversion of phosphocholine to CDP-choline. Last, choline/ethanolaminephosphotransferase catalyzes phosphatidylcholine biosynthesis from CDP-choline. It requires either magnesium or manganese ions as cofactors. A parallel Kennedy pathway forms phosphatidylethanolamine from ethanolamine - the only difference being a different enzyme, ethanolamine-phosphate cytidylyltransferase, catalyzing the second step. Phosphatidylethanolamine is also synthesized from phosphatidylserine in the mitochondrial membrane by phosphatidylserine decarboxylase. Phosphatidylethanolamine funnels into the methylation pathway in which phosphatidylethanolamine N-methyltransferase (PEMT) then catalyzes three sequential N-methylation steps to convert phosphatidylethanolamine to phosphatidylcholine. PEMT uses S-adenosyl-L-methionine as a methyl donor.

Reactions and transport
1. PS(20:4(8Z,11Z,14Z,17Z)/20:1(11Z)) => PE(20:4(8Z,11Z,14Z,17Z)/20:1(11Z)) + Carbon dioxide; enzyme: Phosphatidylserine decarboxylase proenzyme (PISD)
2. PE(20:4(8Z,11Z,14Z,17Z)/20:1(11Z)) + S-Adenosylmethionine => S-Adenosylhomocysteine + PE-NMe(20:4(8Z,11Z,14Z,17Z)/20:1(11Z)); enzyme: Phosphatidylethanolamine N-methyltransferase (PEMT)
3. PE-NMe(20:4(8Z,11Z,14Z,17Z)/20:1(11Z)) + S-Adenosylmethionine => PE-NMe2(20:4(8Z,11Z,14Z,17Z)/20:1(11Z)) + S-Adenosylhomocysteine; enzyme: Phosphatidylethanolamine N-methyltransferase (PEMT); EC 2.1.1.71
4. PE-NMe2(20:4(8Z,11Z,14Z,17Z)/20:1(11Z)) + S-Adenosylmethionine => PC(20:4(8Z,11Z,14Z,17Z)/20:1(11Z)) + S-Adenosylhomocysteine; enzyme: Phosphatidylethanolamine N-methyltransferase (PEMT); EC 2.1.1.71
5. Ethanolamine + Adenosine triphosphate => Adenosine diphosphate + Hydrogen Ion + O-Phosphoethanolamine; enzyme: Choline kinase alpha (CHKA); EC 2.7.1.82
6. Cytidine triphosphate + O-Phosphoethanolamine => CDP-Ethanolamine + Pyrophosphate; enzyme: Ethanolamine-phosphate cytidylyltransferase (PCYT2); EC 2.7.7.14
7. CDP-Ethanolamine + DG(20:4(8Z,11Z,14Z,17Z)/20:1(11Z)/0:0) => Cytidine monophosphate + PE(20:4(8Z,11Z,14Z,17Z)/20:1(11Z)); enzyme: Choline/ethanolaminephosphotransferase 1 (CEPT1)
8. Choline + Adenosine triphosphate => Adenosine diphosphate + Phosphorylcholine; enzyme: Choline kinase alpha (CHKA)
9. Cytidine triphosphate + Phosphorylcholine => CDP-Choline + Pyrophosphate; enzyme: Choline-phosphate cytidylyltransferase A (PCYT1A); EC 2.7.7.15
10. DG(20:4(8Z,11Z,14Z,17Z)/20:1(11Z)/0:0) + CDP-Choline => Cytidine monophosphate + PC(20:4(8Z,11Z,14Z,17Z)/20:1(11Z)) + Hydrogen Ion; enzyme: Choline/ethanolaminephosphotransferase 1 (CEPT1)

Proteins
Phosphatidylethanolamine N-methyltransferase (PEMT, Q9UBM1); Phosphatidylserine decarboxylase proenzyme (PISD, Q9UG56); Ethanolamine-phosphate cytidylyltransferase (PCYT2, Q99447); Choline/ethanolaminephosphotransferase 1 (CEPT1, Q9Y6K0); Choline kinase alpha (CHKA, P35790); Choline-phosphate cytidylyltransferase A (PCYT1A, P49585)

Metabolites
Adenosine diphosphate; Adenosine triphosphate; CDP-Choline; CDP-Ethanolamine; Carbon dioxide; Choline; Cytidine monophosphate; Cytidine triphosphate; DG(20:4(8Z,11Z,14Z,17Z)/20:1(11Z)/0:0); Ethanolamine; Hydrogen Ion; O-Phosphoethanolamine; PC(20:4(8Z,11Z,14Z,17Z)/20:1(11Z)); PE(20:4(8Z,11Z,14Z,17Z)/20:1(11Z)); PE-NMe(20:4(8Z,11Z,14Z,17Z)/20:1(11Z)); PE-NMe2(20:4(8Z,11Z,14Z,17Z)/20:1(11Z)); PS(20:4(8Z,11Z,14Z,17Z)/20:1(11Z)); Phosphorylcholine; Pyrophosphate; S-Adenosylhomocysteine; S-Adenosylmethionine

References
PMID 19915674, PMID 22791820, PMID 10893425, PMID 24387990, PMID 24387991, PMID 7918629, PMID 9083101, PMID 14702039